One subsystem of Pseudomonas putida KT2440 (brsynth/rptools), a genome-scale metabolic model of Pseudomonas putida KT2440: 6 reactions and 7 genes.

1. R717C6589, EC 4.1.1.23
   H(+) + orotidine 5'-phosphate(3-) => CO2 + UMP  (cytoplasm)
   Genes: PYRF_PSEPK

2. R7386BAB0, EC 6.3.5.5
   H2O + 2 ATP + L-glutamine + hydrogencarbonate => 2 H(+) + carbamoyl phosphate + 2 ADP + L-glutamate + phosphate  (cytoplasm)
   Genes: CARA_PSEPK and CARB_PSEPK

3. R8B72B85E, EC 2.1.3.2
   carbamoyl phosphate + L-aspartate => H(+) + N-carbamoyl-L-aspartate(2-) + phosphate  (cytoplasm)
   Genes: PYRB_PSEPK

4. R34D3BC42, EC 3.5.2.3
   H(+) + N-carbamoyl-L-aspartate(2-) <=> H2O + (S)-dihydroorotate  (cytoplasm)
   Genes: PYRC_PSEPK

5. RB4FF37A1, EC 1.3.99.11
   H2O2 + orotate <=> (S)-dihydroorotate + O2  (cytoplasm)
   Genes: PYRD_PSEPK

6. RE96CC037, EC 2.4.2.9
   uracil + 5-phospho-alpha-D-ribose 1-diphosphate => diphosphate + UMP  (cytoplasm)
   Genes: UPP_PSEPK

Subsystem: seed:De Novo Pyrimidine Synthesis/Uracil and PRPP to UMP